Porphyrin metabolism - Streptomyces sp. ID38640
KEGG pathway stid00860
Organism: Streptomyces sp. ID38640 (Prokaryotes > Bacteria > Actinomycetota > Streptomyces)
Projected from a reference pathway through KEGG orthologs, so not all of it need apply to this organism.
Only part of this genome's gene assignments is listed here.
Class: Metabolism > Metabolism of cofactors and vitamins

Cobalamin biosynthesis, cobyrinate a,c-diamide => cobalamin (module M00122, complete in this genome)
Step 1: Cob(II)yrinate a,c diamide => Adenosyl cobyrinate a,c diamide. 2 ATP + 2 Cob(II)yrinate a,c diamide + [Reduced NADPH---hemoprotein reductase] <=> 2 Triphosphate + 2 Adenosyl cobyrinate a,c diamide + [Oxidized NADPH---hemoprotein reductase] (R12184, EC 2.5.1.17). Catalysed by cob(I)alamin adenosyltransferase: cobO (G7Z12_28560).
Step 2: Adenosyl cobyrinate a,c diamide => Adenosyl cobyrinate hexaamide. Reaction R05225.
Step 3: Adenosyl cobyrinate hexaamide => Adenosyl cobinamide. Reaction R07302.
Step 4: Adenosyl cobinamide => Adenosyl cobinamide phosphate. Adenosyl cobinamide + ATP <=> Adenosyl cobinamide phosphate + ADP (R05221, EC 2.7.1.156). Catalysed by adenosylcobinamide kinase / adenosylcobinamide-phosphate guanylyltransferase: G7Z12_27095. Alternatively: Adenosyl cobinamide + GTP <=> Adenosyl cobinamide phosphate + GDP (R06558, EC 2.7.1.156). Catalysed by adenosylcobinamide kinase / adenosylcobinamide-phosphate guanylyltransferase: G7Z12_27095.
Step 5: Adenosyl cobinamide phosphate => Adenosine-GDP-cobinamide. Adenosyl cobinamide phosphate + GTP <=> Adenosine-GDP-cobinamide + Diphosphate (R05222, EC 2.7.7.62). Catalysed by adenosylcobinamide kinase / adenosylcobinamide-phosphate guanylyltransferase: G7Z12_27095.
Step 6: New starting compound: Dimethylbenzimidazole => N1-(5-Phospho-alpha-D-ribosyl)-5,6-dimethylbenzimidazole. Nicotinate D-ribonucleotide + Dimethylbenzimidazole <=> Nicotinate + N1-(5-Phospho-alpha-D-ribosyl)-5,6-dimethylbenzimidazole + H+ (R04148, EC 2.4.2.21). Catalysed by nicotinate-nucleotide--dimethylbenzimidazole phosphoribosyltransferase: cobT (G7Z12_27085), cobT (G7Z12_30455).
Step 7: N1-(5-Phospho-alpha-D-ribosyl)-5,6-dimethylbenzimidazole => alpha-Ribazole. Reaction R04594.
Step 8: Adenosine-GDP-cobinamide + alpha-Ribazole => Cobamide coenzyme. Reaction R05223.

Siroheme biosynthesis, glutamyl-tRNA => siroheme (module M00846, partly present)
Step 1: L-Glutamyl-tRNA(Glu) => (S)-4-Amino-5-oxopentanoate. Reaction R04109.
Step 2: (S)-4-Amino-5-oxopentanoate => 5-Aminolevulinate. Reaction R02272.
Step 3: 5-Aminolevulinate => Porphobilinogen. 2 5-Aminolevulinate <=> Porphobilinogen + 2 H2O (R00036, EC 4.2.1.24). Catalysed by porphobilinogen synthase: hemB (G7Z12_20080).
Step 4: Porphobilinogen => Hydroxymethylbilane. 4 Porphobilinogen + H2O <=> Hydroxymethylbilane + 4 Ammonia (R00084, EC 2.5.1.61). Catalysed by hydroxymethylbilane synthase: hemC (G7Z12_20070), hemC (G7Z12_35940).
Step 5: Hydroxymethylbilane => Uroporphyrinogen III. Reaction R03165.
Step 6: Uroporphyrinogen III => Precorrin 2. 2 S-Adenosyl-L-methionine + Uroporphyrinogen III <=> 2 S-Adenosyl-L-homocysteine + Precorrin 2 (R03194, EC 2.1.1.107). Catalysed by uroporphyrin-III C-methyltransferase / precorrin-2 dehydrogenase / sirohydrochlorin ferrochelatase: cobA (G7Z12_30460).
Step 7: Precorrin 2 => Sirohydrochlorin. Precorrin 2 + NAD+ <=> Sirohydrochlorin + NADH + H+ (R03947, EC 1.3.1.76). Catalysed by uroporphyrin-III C-methyltransferase / precorrin-2 dehydrogenase / sirohydrochlorin ferrochelatase: cobA.
Step 8: Sirohydrochlorin => Siroheme. Siroheme + 2 H+ <=> Fe2+ + Sirohydrochlorin (R02864, EC 4.99.1.4). Catalysed by uroporphyrin-III C-methyltransferase / precorrin-2 dehydrogenase / sirohydrochlorin ferrochelatase: cobA.

Heme biosynthesis, animals and fungi, glycine => heme (module M00868, partly present)
Step 1: Glycine => 5-Aminolevulinate. Reaction R00830.
Step 2: 5-Aminolevulinate => Porphobilinogen. Reaction R00036 (hemB), as in step 3 of module M00846.
Step 3: Porphobilinogen => Hydroxymethylbilane. Reaction R00084 (hemC), as in step 4 of module M00846.
Step 4: Hydroxymethylbilane => Uroporphyrinogen III. Reaction R03165.
Step 5: Uroporphyrinogen III => Coproporphyrinogen III. Uroporphyrinogen III <=> Coproporphyrinogen III + 4 CO2 (R03197, EC 4.1.1.37). Catalysed by uroporphyrinogen decarboxylase: hemE (G7Z12_08385).
Step 6: Coproporphyrinogen III => Protoporphyrinogen IX. Reaction R03220.
Step 7: Protoporphyrinogen IX => Protoporphyrin. Protoporphyrinogen IX + 3 Oxygen <=> Protoporphyrin + 3 Hydrogen peroxide (R03222, EC 1.3.3.4). Catalysed by protoporphyrinogen/coproporphyrinogen III oxidase: hemG (G7Z12_08365).
Step 8: Protoporphyrin => Heme. Reaction R00310.

Further reactions
- Cobalt-sirohydrochlorin => Cobalt-factor III. Cobalt-sirohydrochlorin + S-Adenosyl-L-methionine <=> Cobalt-factor III + S-Adenosyl-L-homocysteine (R05808, EC 2.1.1.151). Catalysed by precorrin-2 C20-methyltransferase / precorrin-3B C17-methyltransferase: G7Z12_18920.
- Cobalt-precorrin 4 => Cobalt-precorrin 5A. Cobalt-precorrin 4 + S-Adenosyl-L-methionine <=> Cobalt-precorrin 5A + S-Adenosyl-L-homocysteine (R05810, EC 2.1.1.271). Catalysed by precorrin-4/cobalt-precorrin-4 C11-methyltransferase: cobM (G7Z12_18865).
- Cobalt-dihydro-precorrin 6 => Cobalt-precorrin 7. Cobalt-dihydro-precorrin 6 + S-Adenosyl-L-methionine <=> Cobalt-precorrin 7 + S-Adenosyl-L-homocysteine + CO2 (R07774, EC 2.1.1.196). Catalysed by precorrin-6B C5,15-methyltransferase / cobalt-precorrin-6B C5,C15-methyltransferase: cbiE (G7Z12_18860), cbiE (G7Z12_30450).
- Cobalt-precorrin 7 => Cobalt-precorrin 8. Cobalt-precorrin 7 + S-Adenosyl-L-methionine <=> Cobalt-precorrin 8 + S-Adenosyl-L-homocysteine (R07775, EC 2.1.1.289). Catalysed by precorrin-6B C5,15-methyltransferase / cobalt-precorrin-6B C5,C15-methyltransferase: cbiE.
- Precorrin 2 => Precorrin 3A. S-Adenosyl-L-methionine + Precorrin 2 <=> S-Adenosyl-L-homocysteine + Precorrin 3A + H+ (R03948, EC 2.1.1.130). Catalysed by precorrin-2 C20-methyltransferase / precorrin-3B C17-methyltransferase: G7Z12_18920.
- Precorrin 3B => Precorrin 4. S-Adenosyl-L-methionine + Precorrin 3B <=> S-Adenosyl-L-homocysteine + Precorrin 4 (R05180, EC 2.1.1.131). Catalysed by precorrin-2 C20-methyltransferase / precorrin-3B C17-methyltransferase: G7Z12_18920.
- Precorrin 4 => Precorrin 5. S-Adenosyl-L-methionine + Precorrin 4 <=> S-Adenosyl-L-homocysteine + Precorrin 5 (R05181, EC 2.1.1.133). Catalysed by precorrin-4/cobalt-precorrin-4 C11-methyltransferase: cobM.
- Precorrin 6Y => Precorrin 8X. 2 S-Adenosyl-L-methionine + Precorrin 6Y <=> 2 S-Adenosyl-L-homocysteine + Precorrin 8X + CO2 (R05149, EC 2.1.1.132). Catalysed by precorrin-6B C5,15-methyltransferase / cobalt-precorrin-6B C5,C15-methyltransferase: cbiE.
- Coproporphyrinogen III => Coproporphyrin III. Coproporphyrinogen III + 3 Oxygen <=> Coproporphyrin III + 3 Hydrogen peroxide (R04178, EC 1.3.3.15). Catalysed by protoporphyrinogen/coproporphyrinogen III oxidase: hemG.
- Cob(I)yrinate a,c diamide => Adenosyl cobyrinate a,c diamide. Cob(I)yrinate a,c diamide + ATP <=> Adenosyl cobyrinate a,c diamide + Triphosphate (R05220, EC 2.5.1.17). Catalysed by cob(I)alamin adenosyltransferase: cobO.
- Uroporphyrinogen I => Coproporphyrinogen I. Uroporphyrinogen I <=> Coproporphyrinogen I + 4 CO2 (R04972, EC 4.1.1.37). Catalysed by uroporphyrinogen decarboxylase: hemE.
- Cob(I)alamin => Cobamide coenzyme. ATP + Cob(I)alamin <=> Triphosphate + Cobamide coenzyme (R01492, EC 2.5.1.17). Catalysed by cob(I)alamin adenosyltransferase: cobO.
- Cobinamide => Adenosyl cobinamide. ATP + Cobinamide <=> Triphosphate + Adenosyl cobinamide (R07268, EC 2.5.1.17). Catalysed by cob(I)alamin adenosyltransferase: cobO.

Modules complete in this genome
- Cobalamin biosynthesis, cobyrinate a,c-diamide => cobalamin (M00122)
